Cardiolipin Biosynthesis CL(18:1(9Z)/20:4(5Z,8Z,11Z,14Z)/18:0/20:2(11Z,14Z)) (SMP0215586, PW217279)

Organism: Homo sapiens
Category: Metabolite Pathway / Metabolic

Summary:
Cardiolipin (CL) is an important component of the inner mitochondrial membrane where it constitutes about 20% of the total lipid composition. It is essential for the optimal function of numerous enzymes that are involved in mitochondrial energy metabolism (Wikipedia). Cardiolipin biosynthesis occurs mainly in the mitochondria, but there also exists an alternative synthesis route for CDP-diacylglycerol that takes place in the endoplasmic reticulum. This second route may supplement this pathway. All membrane-localized enzymes are coloured dark green in the image. First, dihydroxyacetone phosphate (or glycerone phosphate) from glycolysis is used by the cytosolic enzyme glycerol-3-phosphate dehydrogenase [NAD(+)] to synthesize sn-glycerol 3-phosphate. Second, the mitochondrial outer membrane enzyme glycerol-3-phosphate acyltransferase esterifies an acyl-group to the sn-1 position of sn-glycerol 3-phosphate to form 1-acyl-sn-glycerol 3-phosphate (lysophosphatidic acid or LPA). Third, the enzyme 1-acyl-sn-glycerol-3-phosphate acyltransferase converts LPA into phosphatidic acid (PA or 1,2-diacyl-sn-glycerol 3-phosphate) by esterifying an acyl-group to the sn-2 position of the glycerol backbone. PA is then transferred to the inner mitochondrial membrane to continue cardiolipin synthesis. Fourth, magnesium-dependent phosphatidate cytidylyltransferase catalyzes the conversion of PA into CDP-diacylglycerol. Fifth, CDP-diacylglycerol--glycerol-3-phosphate 3-phosphatidyltransferase synthesizes phosphatidylglycerophosphate (PGP). Sixth, phosphatidylglycerophosphatase and protein-tyrosine phosphatase dephosphorylates PGP to form phosphatidylglycerol (PG). Last, cardiolipin synthase catalyzes the synthesis of cardiolipin by transferring a phosphatidyl group from a second CDP-diacylglycerol to PG. It requires a divalent metal cation cofactor.

Reactions among these elements:
1. Dihydroxyacetone phosphate + NADH => Glycerol 3-phosphate + NAD; enzyme: Glycerol-3-phosphate dehydrogenase [NAD(+)], cytoplasmic (GPD1)
2. Oleoyl-CoA + Glycerol 3-phosphate => Coenzyme A + LysoPA(18:1(9Z)/0:0); enzyme: Glycerol-3-phosphate acyltransferase (GPAM), glycerol-3-phosphate acyltransferase
3. LysoPA(18:1(9Z)/0:0) + Arachidonyl-CoA => PA(18:1(9Z)/20:4(5Z,8Z,11Z,14Z)) + Coenzyme A; enzyme: 1-Acyl-sn-glycerol-3-phosphate acyltransferase epsilon (AGPAT5)
4. Cytidine triphosphate + PA(18:1(9Z)/20:4(5Z,8Z,11Z,14Z)) => Pyrophosphate + CDP-DG(18:1(9Z)/20:4(5Z,8Z,11Z,14Z)); enzyme: Phosphatidate cytidylyltransferase 2 (CDS2)
5. CDP-DG(18:1(9Z)/20:4(5Z,8Z,11Z,14Z)) + Glycerol 3-phosphate => PGP(18:1(9Z)/20:4(5Z,8Z,11Z,14Z)) + Cytidine monophosphate; enzyme: CDP-diacylglycerol--glycerol-3-phosphate 3-phosphatidyltransferase, mitochondrial (PGS1)

Proteins:
Glycerol-3-phosphate dehydrogenase [NAD(+)], cytoplasmic (GPD1, P21695); 1-Acyl-sn-glycerol-3-phosphate acyltransferase epsilon (AGPAT5, Q9NUQ2); Phosphatidate cytidylyltransferase 2 (CDS2, O95674); CDP-diacylglycerol--glycerol-3-phosphate 3-phosphatidyltransferase, mitochondrial (PGS1, Q32NB8); Phosphatidylglycerophosphatase and protein-tyrosine phosphatase 1 (PTPMT1, Q8WUK0); Cardiolipin synthase (CRLS1, Q9UJA2); Glycerol-3-phosphate acyltransferase

Genes in the diagram:
GPAM

Metabolites:
Arachidonyl-CoA; CDP-DG(18:1(9Z)/20:4(5Z,8Z,11Z,14Z)); Coenzyme A; Cytidine monophosphate; Cytidine triphosphate; Dihydroxyacetone phosphate; Glycerol 3-phosphate; Hydrogen Ion; LysoPA(18:1(9Z)/0:0); NAD; NADH; Oleoyl-CoA; PA(18:1(9Z)/20:4(5Z,8Z,11Z,14Z)); PG(16:0/16:0); PGP(18:1(9Z)/20:4(5Z,8Z,11Z,14Z)); Phosphate; Pyrophosphate; Water

References:
PMID 16678169, PMID 21173190, PMID 22409430, PMID 16460752, PMID 24549054, PMID 7772607, PMID 14702039, PMID 17974005